A KEGG organism pathway
Organism: Rousettus aegyptiacus (Egyptian rousette) (Eukaryotes > Animals > Mammals > Chiroptera) (part 2 of 15)
Genes are placed on KEGG's reference pathway by orthology. The organism may not use every step.

Reaction sequence 4:
Step 15: (Glc)2 (GlcNAc)2 (Man)9 (PP-Dol)1 <=> (Glc)3 (GlcNAc)2 (Man)9 (PP-Dol)1. Dolichyl D-glucosyl phosphate + G10599 <=> Dolichyl phosphate + G00008 (R06264, EC 2.4.1.256). Catalysed by alpha-1,2-glucosyltransferase: 107498428.

Reaction sequence 5:
Step 1: Acetyl-CoA + Oxaloacetate <=> Citrate. Citrate + CoA <=> Acetyl-CoA + H2O + Oxaloacetate (R00351, EC 2.3.3.1). Catalysed by citrate synthase: CS (107521232).
Step 2: Citrate <=> Isocitrate. Citrate <=> cis-Aconitate + H2O (R01325, EC 4.2.1.3). Catalysed by aconitate hydratase: ACO2 (107505586), ACO1 (107507415). Then: Isocitrate <=> cis-Aconitate + H2O (R01900, EC 4.2.1.3). Catalysed by aconitate hydratase: ACO2, ACO1. Alternatively: Citrate <=> Isocitrate (R01324, EC 4.2.1.3). Catalysed by aconitate hydratase: ACO2, ACO1.
Step 3: Isocitrate <=> 2-Oxoglutarate. Isocitrate + NADP+ <=> Oxalosuccinate + NADPH + H+ (R01899, EC 1.1.1.42). Catalysed by isocitrate dehydrogenase: IDH1 (107505158), IDH2 (107514157). Then: Oxalosuccinate <=> 2-Oxoglutarate + CO2 (R00268, EC 1.1.1.42). Catalysed by isocitrate dehydrogenase: IDH1, IDH2. Alternatively: Isocitrate + NADP+ <=> 2-Oxoglutarate + CO2 + NADPH + H+ (R00267, EC 1.1.1.42). Catalysed by isocitrate dehydrogenase: IDH1, IDH2. Alternatively: Isocitrate + NAD+ <=> 2-Oxoglutarate + CO2 + NADH + H+ (R00709, EC 1.1.1.41). Catalysed by isocitrate dehydrogenase (NAD+): IDH3A (107500510), IDH3G (107504701), 107507395, IDH3B (107511160).
Step 4: 2-Oxoglutarate + Enzyme N6-(lipoyl)lysine => [Dihydrolipoyllysine-residue succinyltransferase] S-succinyldihydrolipoyllysine. 2-Oxoglutarate + Thiamin diphosphate <=> 3-Carboxy-1-hydroxypropyl-ThPP + CO2 (R00621, EC 1.2.4.2). Catalysed by 2-oxoglutarate dehydrogenase E1 component: OGDHL (107508920), OGDH (107512393). Then: 3-Carboxy-1-hydroxypropyl-ThPP + Enzyme N6-(lipoyl)lysine <=> [Dihydrolipoyllysine-residue succinyltransferase] S-succinyldihydrolipoyllysine + Thiamin diphosphate (R03316, EC 1.2.4.2). Catalysed by 2-oxoglutarate dehydrogenase E1 component: OGDHL, OGDH. Alternatively: 2-Oxoglutarate + Enzyme N6-(lipoyl)lysine <=> [Dihydrolipoyllysine-residue succinyltransferase] S-succinyldihydrolipoyllysine + CO2 (R01700, EC 1.2.4.2). Catalysed by 2-oxoglutarate dehydrogenase E1 component: OGDHL, OGDH.
Step 5: [Dihydrolipoyllysine-residue succinyltransferase] S-succinyldihydrolipoyllysine => Succinyl-CoA + Enzyme N6-(dihydrolipoyl)lysine. Succinyl-CoA + Enzyme N6-(dihydrolipoyl)lysine <=> CoA + [Dihydrolipoyllysine-residue succinyltransferase] S-succinyldihydrolipoyllysine (R02570, EC 2.3.1.61). Catalysed by 2-oxoglutarate dehydrogenase E2 component (dihydrolipoamide succinyltransferase): DLST (107504820).
Step 6: Enzyme N6-(dihydrolipoyl)lysine <=> Enzyme N6-(lipoyl)lysine. Enzyme N6-(dihydrolipoyl)lysine + NAD+ <=> Enzyme N6-(lipoyl)lysine + NADH + H+ (R07618, EC 1.8.1.4). Catalysed by dihydrolipoyl dehydrogenase: DLD (107501077).
Step 7: Succinyl-CoA <=> Succinate. GTP + Succinate + CoA <=> GDP + Orthophosphate + Succinyl-CoA (R00432, EC 6.2.1.4). Catalysed by succinyl-CoA synthetase alpha subunit: SUCLG1 (107506371); succinyl-CoA synthetase beta subunit: SUCLG2 (107513486), SUCLA2 (107520931). Alternatively: ITP + Succinate + CoA <=> IDP + Orthophosphate + Succinyl-CoA (R00727, EC 6.2.1.4). Catalysed by succinyl-CoA synthetase alpha subunit: SUCLG1; succinyl-CoA synthetase beta subunit: SUCLG2, SUCLA2.
Step 8: Succinate <=> Fumarate. Quinone + Succinate <=> Hydroquinone + Fumarate (R02164, EC 1.3.5.1). Catalysed by succinate dehydrogenase (ubiquinone) flavoprotein subunit: SDHA (107499960); succinate dehydrogenase (ubiquinone) iron-sulfur subunit: SDHB (107501827); succinate dehydrogenase (ubiquinone) cytochrome b560 subunit: SDHC (107504683); succinate dehydrogenase (ubiquinone) membrane anchor subunit: SDHD (107512967).
Step 9: Fumarate <=> (S)-Malate. (S)-Malate <=> Fumarate + H2O (R01082, EC 4.2.1.2). Catalysed by fumarate hydratase, class II: FH (107521751).
Step 10: (S)-Malate <=> Oxaloacetate. (S)-Malate + NAD+ <=> Oxaloacetate + NADH + H+ (R00342, EC 1.1.1.37). Catalysed by malate dehydrogenase: MDH1 (107519878); malate dehydrogenase: MDH2 (107511802).

Reaction sequence 6:
Step 1: beta-D-Glucose 6-phosphate <=> D-Glucono-1,5-lactone 6-phosphate. beta-D-Glucose 6-phosphate + NADP+ <=> D-Glucono-1,5-lactone 6-phosphate + NADPH + H+ (R02736, EC 1.1.1.363, 1.1.1.49). Catalysed by glucose-6-phosphate 1-dehydrogenase: G6PD (107499566); hexose-6-phosphate dehydrogenase: H6PD (107520164). Alternatively: beta-D-Glucose 6-phosphate + NAD+ <=> D-Glucono-1,5-lactone 6-phosphate + NADH + H+ (R10907, EC 1.1.1.363). Catalysed by glucose-6-phosphate 1-dehydrogenase: G6PD.
Step 2: D-Glucono-1,5-lactone 6-phosphate <=> 6-Phospho-D-gluconate. D-Glucono-1,5-lactone 6-phosphate + H2O <=> 6-Phospho-D-gluconate (R02035, EC 3.1.1.31). Catalysed by 6-phosphogluconolactonase: PGLS (107517250); hexose-6-phosphate dehydrogenase: H6PD.
Step 3: 6-Phospho-D-gluconate <=> D-Ribulose 5-phosphate. 6-Phospho-D-gluconate + NADP+ <=> D-Ribulose 5-phosphate + CO2 + NADPH + H+ (R01528, EC 1.1.1.44). Catalysed by 6-phosphogluconate dehydrogenase: PGD (107513099). Alternatively: 6-Phospho-D-gluconate + NAD+ <=> D-Ribulose 5-phosphate + CO2 + NADH + H+ (R10221, EC 1.1.1.343). Catalysed by 6-phosphogluconate dehydrogenase: PGD.
Step 4: D-Ribulose 5-phosphate <=> D-Xylulose 5-phosphate (R01529, EC 5.1.3.1). Catalysed by ribulose-phosphate 3-epimerase: RPE (107517642).
Step 5: From the product of step 3: D-Ribulose 5-phosphate <=> D-Ribose 5-phosphate. D-Ribose 5-phosphate <=> D-Ribulose 5-phosphate (R01056, EC 5.3.1.6). Catalysed by ribose 5-phosphate isomerase A: RPIA (107512330).
Step 6: D-Ribose 5-phosphate + D-Xylulose 5-phosphate <=> Sedoheptulose 7-phosphate + D-Glyceraldehyde 3-phosphate. Sedoheptulose 7-phosphate + D-Glyceraldehyde 3-phosphate <=> D-Ribose 5-phosphate + D-Xylulose 5-phosphate (R01641, EC 2.2.1.1). Catalysed by transketolase: TKTL2 (107515611), TKT (107516560), TKTL1 (107517765).
Step 7: Sedoheptulose 7-phosphate + D-Glyceraldehyde 3-phosphate <=> D-Erythrose 4-phosphate + D-Fructose 6-phosphate (R08575, EC 2.2.1.2). Catalysed by transaldolase: TALDO1 (107507222).
Step 8: D-Erythrose 4-phosphate + D-Xylulose 5-phosphate <=> D-Fructose 6-phosphate + D-Glyceraldehyde 3-phosphate. D-Fructose 6-phosphate + D-Glyceraldehyde 3-phosphate <=> D-Erythrose 4-phosphate + D-Xylulose 5-phosphate (R01067, EC 2.2.1.1). Catalysed by transketolase: TKTL2, TKT, TKTL1.
Step 9: D-Fructose 6-phosphate <=> alpha-D-Glucose 6-phosphate. alpha-D-Glucose 6-phosphate <=> D-Fructose 6-phosphate (R13199, EC 5.3.1.9). Catalysed by glucose-6-phosphate isomerase: GPI (107521416).
Step 10: alpha-D-Glucose 6-phosphate <=> beta-D-Glucose 6-phosphate (R02739, EC 5.3.1.9). Catalysed by glucose-6-phosphate isomerase: GPI.

Reaction sequence 7:
Step 1: alpha-D-Glucose <=> alpha-D-Glucose 6-phosphate. ATP + alpha-D-Glucose <=> ADP + alpha-D-Glucose 6-phosphate (R01786, EC 2.7.1.1, 2.7.1.2). Catalysed by hexokinase: HK2 (107502916), HK1 (107504088), HKDC1 (107504095), HK3 (107517523); glucokinase: GCK (107512383). Alternatively: alpha-D-Glucose + ADP <=> alpha-D-Glucose 6-phosphate + AMP (R09085, EC 2.7.1.147). Catalysed by ADP-dependent glucokinase: ADPGK (107501104).
Step 2: alpha-D-Glucose 6-phosphate <=> D-Fructose 6-phosphate. Reaction R13199 (GPI), as in step 9 of reaction sequence 6.
Step 3: D-Fructose 6-phosphate <=> D-Fructose 1,6-bisphosphate. ATP + D-Fructose 6-phosphate <=> ADP + D-Fructose 1,6-bisphosphate (R00756, EC 2.7.1.11). Catalysed by 6-phosphofructokinase 1: PFKM (107499890), PFKL (107510162), PFKP (107519463).
Step 4: D-Fructose 1,6-bisphosphate <=> Glycerone phosphate + D-Glyceraldehyde 3-phosphate (R01068, EC 4.1.2.13). Catalysed by fructose-bisphosphate aldolase, class I: ALDOB (107499582), ALDOC (107507787), ALDOA (107515839).
Step 5: Glycerone phosphate <=> D-Glyceraldehyde 3-phosphate. D-Glyceraldehyde 3-phosphate <=> Glycerone phosphate (R01015, EC 5.3.1.1). Catalysed by triosephosphate isomerase (TIM): TPI1 (107519799).
Step 6: D-Glyceraldehyde 3-phosphate <=> 3-Phospho-D-glyceroyl phosphate. D-Glyceraldehyde 3-phosphate + Orthophosphate + NAD+ <=> 3-Phospho-D-glyceroyl phosphate + NADH + H+ (R01061, EC 1.2.1.12). Catalysed by glyceraldehyde 3-phosphate dehydrogenase (phosphorylating): 107512713, 107516170, GAPDH (107519804); glyceraldehyde-3-phosphate dehydrogenase (phosphorylating), spermatogenic: GAPDHS (107497608).
Step 7: 3-Phospho-D-glyceroyl phosphate <=> 3-Phospho-D-glycerate. ATP + 3-Phospho-D-glycerate <=> ADP + 3-Phospho-D-glyceroyl phosphate (R01512, EC 2.7.2.3). Catalysed by phosphoglycerate kinase: PGK1 (107503843), PGK2 (107512121).
Step 8: 3-Phospho-D-glycerate <=> 2-Phospho-D-glycerate. 2-Phospho-D-glycerate <=> 3-Phospho-D-glycerate (R01518, EC 5.4.2.11). Catalysed by 2,3-bisphosphoglycerate-dependent phosphoglycerate mutase: PGAM2 (107512380), PGAM1 (107520421); bisphosphoglycerate/phosphoglycerate mutase: BPGM (107510540).
Step 9: 2-Phospho-D-glycerate <=> Phosphoenolpyruvate. 2-Phospho-D-glycerate <=> Phosphoenolpyruvate + H2O (R00658, EC 4.2.1.11). Catalysed by enolase 1/2/3: ENO3 (107509478), ENO2 (107519838), ENO1 (107520165); enolase 4: ENO4 (107509739).
Step 10: Phosphoenolpyruvate <=> Pyruvate. ATP + Pyruvate <=> ADP + Phosphoenolpyruvate (R00200, EC 2.7.1.40). Catalysed by pyruvate kinase: PARP6 (107501089), PKM (118600302); pyruvate kinase isozymes R/L: PKLR (107521461).

Reaction sequence 8:
Step 1: Dolichyl phosphate D-mannose + [Protein]-L-serine <=> (Man)1 (Ser/Thr)1. Dolichyl phosphate D-mannose + [Protein]-L-serine <=> Dolichyl phosphate + G13027 (R07620, EC 2.4.1.109). Catalysed by dolichyl-phosphate-mannose-protein mannosyltransferase: POMT1 (107504560), POMT2 (107516660).
Step 2: (Man)1 (Ser/Thr)1 <=> (GlcNAc)1 (Man)1 (Ser/Thr)1. UDP-N-acetyl-D-glucosamine + G13027 <=> UDP + G13087 (R11407, EC 2.4.1.312). Catalysed by protein O-mannose beta-1,4-N-acetylglucosaminyltransferase: POMGNT2 (107520004).
Step 3: (GlcNAc)1 (Man)1 (Ser/Thr)1 <=> O-mannose core M3. G13087 + UDP-N-acetyl-D-galactosamine <=> O-mannose core M3 + UDP (R12292, EC 2.4.1.313). Catalysed by beta-1,3-N-acetylgalactosaminyltransferase 2: B3GALNT2 (107520055).
Step 4: O-mannose core M3 <=> Phospho-core M3. O-mannose core M3 + ATP <=> Phospho-core M3 + ADP (R12293, EC 2.7.1.183). Catalysed by glycoprotein-mannosyl O6-kinase: POMK (107501363).
Step 5: New starting compound: CTP + D-Ribitol 5-phosphate <=> CDP-ribitol. CTP + D-Ribitol 5-phosphate <=> Diphosphate + CDP-ribitol (R02921, EC 2.7.7.40). Catalysed by D-ribitol-5-phosphate cytidylyltransferase: CRPPA (107507974).
Step 6: CDP-ribitol + Phospho-core M3 <=> (GalNAc)1 (GlcNAc)1 (Man)1 (Rib-ol)1 (P)2 (Ser/Thr)1. Phospho-core M3 + CDP-ribitol <=> G13093 + CMP (R12294, EC 2.7.8.-). Catalysed by fukutin: FKTN (107516402).
Step 7: (GalNAc)1 (GlcNAc)1 (Man)1 (Rib-ol)1 (P)2 (Ser/Thr)1 <=> (GalNAc)1 (GlcNAc)1 (Man)1 (Rib-ol)2 (P)3 (Ser/Thr)1. G13093 + CDP-ribitol <=> G13094 + CMP (R12295, EC 2.7.8.-). Catalysed by fukutin-related protein: FKRP (107516005).
Step 8: (GalNAc)1 (GlcNAc)1 (Man)1 (Rib-ol)2 (P)3 (Ser/Thr)1 <=> (GalNAc)1 (GlcNAc)1 (Man)1 (Rib-ol)2 (Xyl)1 (P)3 (Ser/Thr)1. UDP-D-xylose + G13094 <=> UDP + G13095 (R12244, EC 2.4.2.61). Catalysed by alpha-dystroglycan beta1,4-xylosyltransferase: RXYLT1 (107508215).
Step 9: (GalNAc)1 (GlcNAc)1 (Man)1 (Rib-ol)2 (Xyl)1 (P)3 (Ser/Thr)1 <=> (GalNAc)1 (GlcA)1 (GlcNAc)1 (Man)1 (Rib-ol)2 (Xyl)1 (P)3 (Ser/Thr)1. G13095 + UDP-D-glucuronate <=> G13096 + UDP (R12296, EC 2.4.1.-). Catalysed by beta-1,4-glucuronyltransferase 1: B4GAT1 (107497539).
Step 10: (GalNAc)1 (GlcA)1 (GlcNAc)1 (Man)1 (Rib-ol)2 (Xyl)1 (P)3 (Ser/Thr)1 <=> (GalNAc)1 (GlcA)1 (GlcNAc)1 (Man)1 (Rib-ol)2 (Xyl)2 (P)3 (Ser/Thr)1. G13096 + UDP-D-xylose <=> G13097 + UDP (R12297, EC 2.4.2.-). Catalysed by glycosyltransferase-like protein LARGE: LARGE2 (107511869), LARGE1 (107519213).
Step 11: (GalNAc)1 (GlcA)1 (GlcNAc)1 (Man)1 (Rib-ol)2 (Xyl)2 (P)3 (Ser/Thr)1 <=> (GalNAc)1 (GlcA)2 (GlcNAc)1 (Man)1 (Rib-ol)2 (Xyl)2 (P)3 (Ser/Thr)1. G13097 + UDP-D-glucuronate <=> G13098 + UDP (R12298, EC 2.4.1.-). Catalysed by glycosyltransferase-like protein LARGE: LARGE2, LARGE1.

Reaction sequence 9 (genes listed for only part of it):
Step 1: 5-Phospho-alpha-D-ribose 1-diphosphate + L-Glutamine <=> 5-Phosphoribosylamine. 5-Phosphoribosylamine + Diphosphate + L-Glutamate <=> L-Glutamine + 5-Phospho-alpha-D-ribose 1-diphosphate + H2O (R01072, EC 2.4.2.14). Catalysed by amidophosphoribosyltransferase: PPAT (107517719).
Step 2: 5-Phosphoribosylamine <=> 5'-Phosphoribosylglycinamide. ATP + 5-Phosphoribosylamine + Glycine <=> ADP + Orthophosphate + 5'-Phosphoribosylglycinamide (R04144, EC 6.3.4.13). Catalysed by phosphoribosylamine--glycine ligase / phosphoribosylglycinamide formyltransferase / phosphoribosylformylglycinamidine cyclo-ligase: GART (107519587).
Step 3: 5'-Phosphoribosylglycinamide <=> 5'-Phosphoribosyl-N-formylglycinamide. 10-Formyltetrahydrofolate + 5'-Phosphoribosylglycinamide <=> Tetrahydrofolate + 5'-Phosphoribosyl-N-formylglycinamide (R04325, EC 2.1.2.2). Catalysed by phosphoribosylamine--glycine ligase / phosphoribosylglycinamide formyltransferase / phosphoribosylformylglycinamidine cyclo-ligase: GART.
Step 4: 5'-Phosphoribosyl-N-formylglycinamide <=> 2-(Formamido)-N1-(5'-phosphoribosyl)acetamidine. ATP + 5'-Phosphoribosyl-N-formylglycinamide + L-Glutamine + H2O <=> ADP + Orthophosphate + 2-(Formamido)-N1-(5'-phosphoribosyl)acetamidine + L-Glutamate (R04463, EC 6.3.5.3). Catalysed by phosphoribosylformylglycinamidine synthase: PFAS (107515664).
Step 5: 2-(Formamido)-N1-(5'-phosphoribosyl)acetamidine <=> Aminoimidazole ribotide. ATP + 2-(Formamido)-N1-(5'-phosphoribosyl)acetamidine <=> ADP + Orthophosphate + Aminoimidazole ribotide (R04208, EC 6.3.3.1). Catalysed by phosphoribosylamine--glycine ligase / phosphoribosylglycinamide formyltransferase / phosphoribosylformylglycinamidine cyclo-ligase: GART.
Step 6: Aminoimidazole ribotide <=> 5-Carboxyamino-1-(5-phospho-D-ribosyl)imidazole. Reaction R07404. No gene is listed for this step.
Step 7: 5-Carboxyamino-1-(5-phospho-D-ribosyl)imidazole <=> 1-(5-Phospho-D-ribosyl)-5-amino-4-imidazolecarboxylate. Reaction R07405. No gene is listed for this step.
  Alternative to steps 6-7: Aminoimidazole ribotide <=> 1-(5-Phospho-D-ribosyl)-5-amino-4-imidazolecarboxylate. 1-(5-Phospho-D-ribosyl)-5-amino-4-imidazolecarboxylate <=> Aminoimidazole ribotide + CO2 (R04209, EC 4.1.1.21). Catalysed by phosphoribosylaminoimidazole carboxylase / phosphoribosylaminoimidazole-succinocarboxamide synthase: PAICS (107517721).
Step 8: 1-(5-Phospho-D-ribosyl)-5-amino-4-imidazolecarboxylate <=> 1-(5'-Phosphoribosyl)-5-amino-4-(N-succinocarboxamide)-imidazole. ATP + 1-(5-Phospho-D-ribosyl)-5-amino-4-imidazolecarboxylate + L-Aspartate <=> ADP + Orthophosphate + 1-(5'-Phosphoribosyl)-5-amino-4-(N-succinocarboxamide)-imidazole (R04591, EC 6.3.2.6). Catalysed by phosphoribosylaminoimidazole carboxylase / phosphoribosylaminoimidazole-succinocarboxamide synthase: PAICS.
Step 9: 1-(5'-Phosphoribosyl)-5-amino-4-(N-succinocarboxamide)-imidazole <=> 1-(5'-Phosphoribosyl)-5-amino-4-imidazolecarboxamide. 1-(5'-Phosphoribosyl)-5-amino-4-(N-succinocarboxamide)-imidazole <=> Fumarate + 1-(5'-Phosphoribosyl)-5-amino-4-imidazolecarboxamide (R04559, EC 4.3.2.2). Catalysed by adenylosuccinate lyase: ADSL (107500822).
Step 10: 1-(5'-Phosphoribosyl)-5-amino-4-imidazolecarboxamide <=> 1-(5'-Phosphoribosyl)-5-formamido-4-imidazolecarboxamide. 10-Formyltetrahydrofolate + 1-(5'-Phosphoribosyl)-5-amino-4-imidazolecarboxamide <=> Tetrahydrofolate + 1-(5'-Phosphoribosyl)-5-formamido-4-imidazolecarboxamide (R04560, EC 2.1.2.3). Catalysed by phosphoribosylaminoimidazolecarboxamide formyltransferase / IMP cyclohydrolase: ATIC (107513400).
Step 11: 1-(5'-Phosphoribosyl)-5-formamido-4-imidazolecarboxamide <=> IMP. IMP + H2O <=> 1-(5'-Phosphoribosyl)-5-formamido-4-imidazolecarboxamide (R01127, EC 3.5.4.10). Catalysed by phosphoribosylaminoimidazolecarboxamide formyltransferase / IMP cyclohydrolase: ATIC.

Reaction sequence 10:
Step 1: L-Lysine <=> N6-(L-1,3-Dicarboxypropyl)-L-lysine. N6-(L-1,3-Dicarboxypropyl)-L-lysine + NADP+ + H2O <=> L-Lysine + 2-Oxoglutarate + NADPH + H+ (R00716, EC 1.5.1.8). Catalysed by alpha-aminoadipic semialdehyde synthase: AASS (107500210).
Step 2: N6-(L-1,3-Dicarboxypropyl)-L-lysine <=> L-2-Aminoadipate 6-semialdehyde. N6-(L-1,3-Dicarboxypropyl)-L-lysine + NAD+ + H2O <=> L-Glutamate + L-2-Aminoadipate 6-semialdehyde + NADH + H+ (R02313, EC 1.5.1.9). Catalysed by alpha-aminoadipic semialdehyde synthase: AASS.
Step 3: L-2-Aminoadipate 6-semialdehyde <=> L-2-Aminoadipate. L-2-Aminoadipate 6-semialdehyde + NAD+ + H2O <=> L-2-Aminoadipate + NADH + H+ (R03102, EC 1.2.1.31). Catalysed by aldehyde dehydrogenase family 7 member A1: ALDH7A1 (107498603). Alternatively: L-2-Aminoadipate 6-semialdehyde + NADP+ + H2O <=> L-2-Aminoadipate + NADPH + H+ (R03103, EC 1.2.1.31). Catalysed by aldehyde dehydrogenase family 7 member A1: ALDH7A1.
Step 4: L-2-Aminoadipate <=> 2-Oxoadipate. L-2-Aminoadipate + 2-Oxoglutarate <=> 2-Oxoadipate + L-Glutamate (R01939, EC 2.6.1.39). Catalysed by kynurenine/2-aminoadipate aminotransferase: AADAT (107512524).
Step 5: 2-Oxoadipate + Enzyme N6-(lipoyl)lysine => [Dihydrolipoyllysine-residue succinyltransferase] S-glutaryldihydrolipoyllysine. 2-Oxoadipate + Enzyme N6-(lipoyl)lysine <=> [Dihydrolipoyllysine-residue succinyltransferase] S-glutaryldihydrolipoyllysine + CO2 (R01940, EC 1.2.4.-). Catalysed by 2-oxoadipate dehydrogenase E1 component: DHTKD1 (107504853). Alternatively: 2-Oxoadipate + Thiamin diphosphate <=> 4-Carboxy-1-hydroxybutyryl-ThPP + CO2 (R13166, EC 1.2.4.-). Catalysed by 2-oxoadipate dehydrogenase E1 component: DHTKD1. Then: 4-Carboxy-1-hydroxybutyryl-ThPP + Enzyme N6-(lipoyl)lysine <=> [Dihydrolipoyllysine-residue succinyltransferase] S-glutaryldihydrolipoyllysine + Thiamin diphosphate (R13167, EC 1.2.4.-). Catalysed by 2-oxoadipate dehydrogenase E1 component: DHTKD1.
Step 6: [Dihydrolipoyllysine-residue succinyltransferase] S-glutaryldihydrolipoyllysine => Glutaryl-CoA. Glutaryl-CoA + Enzyme N6-(dihydrolipoyl)lysine <=> CoA + [Dihydrolipoyllysine-residue succinyltransferase] S-glutaryldihydrolipoyllysine (R02571, EC 2.3.1.61). Catalysed by 2-oxoglutarate dehydrogenase E2 component (dihydrolipoamide succinyltransferase): DLST.
  Alternative to steps 5-6: 2-Oxoadipate <=> Glutaryl-CoA. 2-Oxoadipate + CoA + NAD+ <=> Glutaryl-CoA + CO2 + NADH + H+ (R01933, EC 1.2.1.-). Catalysed by dihydrolipoyl dehydrogenase: DLD; 2-oxoglutarate dehydrogenase E2 component (dihydrolipoamide succinyltransferase): DLST; 2-oxoadipate dehydrogenase E1 component: DHTKD1.
Step 7: New starting compound: Enzyme N6-(dihydrolipoyl)lysine <=> Enzyme N6-(lipoyl)lysine. Reaction R07618 (DLD), as in step 6 of reaction sequence 5.
Step 8: From the product of step 6: Glutaryl-CoA <=> Crotonoyl-CoA. Glutaryl-CoA + Electron-transferring flavoprotein <=> Crotonoyl-CoA + Reduced electron-transferring flavoprotein + CO2 (R02488, EC 1.3.8.6). Catalysed by glutaryl-CoA dehydrogenase: GCDH (107519448).
Step 9: Crotonoyl-CoA <=> (S)-3-Hydroxybutanoyl-CoA. Reaction R03026 (ECHS1, EHHADH, HADHA), as in step 26 of reaction sequence 2.
Step 10: (S)-3-Hydroxybutanoyl-CoA <=> Acetoacetyl-CoA. Reaction R01975 (HADH, EHHADH), as in step 27 of reaction sequence 2.

Reaction sequence 11 (genes listed for only part of it):
Step 1: L-Methionine <=> S-Adenosyl-L-methionine. Orthophosphate + Diphosphate + S-Adenosyl-L-methionine <=> ATP + L-Methionine + H2O (R00177, EC 2.5.1.6). Catalysed by S-adenosylmethionine synthetase: MAT1A (107498468), MAT2A (107506191), MAT2B (107521908).
Step 2: S-Adenosyl-L-methionine <=> S-Adenosylmethioninamine. S-Adenosyl-L-methionine + H+ <=> S-Adenosylmethioninamine + CO2 (R00178, EC 4.1.1.50). Catalysed by S-adenosylmethionine decarboxylase: AMD1 (107506316).
Step 3: S-Adenosylmethioninamine <=> 5'-Methylthioadenosine. S-Adenosylmethioninamine + Putrescine <=> 5'-Methylthioadenosine + Spermidine (R01920, EC 2.5.1.16). Catalysed by spermidine synthase: SRM (107513108).
Step 4: 5'-Methylthioadenosine <=> 5-Methylthio-D-ribose. Reaction R01401. No gene is listed for this step.
Step 5: 5-Methylthio-D-ribose <=> S-Methyl-5-thio-D-ribose 1-phosphate. Reaction R04143. No gene is listed for this step.
  Alternative to steps 4-5: 5'-Methylthioadenosine <=> S-Methyl-5-thio-D-ribose 1-phosphate. 5'-Methylthioadenosine + Orthophosphate <=> Adenine + S-Methyl-5-thio-D-ribose 1-phosphate (R01402, EC 2.4.2.28). Catalysed by 5'-methylthioadenosine phosphorylase: MTAP (107506709); purine-nucleoside/S-methyl-5'-thioadenosine phosphorylase / adenosine deaminase: LACC1 (107510402).
Step 6: S-Methyl-5-thio-D-ribose 1-phosphate <=> S-Methyl-5-thio-D-ribulose 1-phosphate (R04420, EC 5.3.1.23). Catalysed by methylthioribose-1-phosphate isomerase: MRI1 (107519434).
Step 7: S-Methyl-5-thio-D-ribulose 1-phosphate <=> 2,3-Diketo-5-methylthiopentyl-1-phosphate. S-Methyl-5-thio-D-ribulose 1-phosphate <=> 2,3-Diketo-5-methylthiopentyl-1-phosphate + H2O (R07392, EC 4.2.1.109). Catalysed by methylthioribulose-1-phosphate dehydratase: APIP (107504110).
Step 8: 2,3-Diketo-5-methylthiopentyl-1-phosphate <=> 2-Hydroxy-3-keto-5-methylthiopentenyl-1-phosphate. Reaction R07393. No gene is listed for this step.
Step 9: 2-Hydroxy-3-keto-5-methylthiopentenyl-1-phosphate <=> 1,2-Dihydroxy-5-(methylthio)pent-1-en-3-one. Reaction R07394. No gene is listed for this step.
  Alternative to steps 8-9: 2,3-Diketo-5-methylthiopentyl-1-phosphate <=> 1,2-Dihydroxy-5-(methylthio)pent-1-en-3-one. 2,3-Diketo-5-methylthiopentyl-1-phosphate + H2O <=> 1,2-Dihydroxy-5-(methylthio)pent-1-en-3-one + Orthophosphate (R07395, EC 3.1.3.77). Catalysed by enolase-phosphatase E1: ENOPH1 (107516461).
Step 10: 1,2-Dihydroxy-5-(methylthio)pent-1-en-3-one <=> 4-Methylthio-2-oxobutanoic acid. 1,2-Dihydroxy-5-(methylthio)pent-1-en-3-one + Oxygen <=> 4-Methylthio-2-oxobutanoic acid + Formate (R07364, EC 1.13.11.54). Catalysed by 1,2-dihydroxy-3-keto-5-methylthiopentene dioxygenase: ADI1 (107516245).
Step 11: 4-Methylthio-2-oxobutanoic acid <=> L-Methionine. 4-Methylthio-2-oxobutanoic acid + L-Glutamate <=> L-Methionine + 2-Oxoglutarate (R07396, EC 2.6.1.5). Catalysed by tyrosine aminotransferase: TAT (107520552).

Reaction sequence 12:
Step 1: L-Leucine <=> 4-Methyl-2-oxopentanoate. L-Leucine + 2-Oxoglutarate <=> 4-Methyl-2-oxopentanoate + L-Glutamate (R01090, EC 2.6.1.42). Catalysed by branched-chain amino acid aminotransferase: BCAT1 (107497457), BCAT2 (107498876).
Step 2: 4-Methyl-2-oxopentanoate + Enzyme N6-(lipoyl)lysine => [Dihydrolipoyllysine-residue (2-methylpropanoyl)transferase] S-(3-methylbutanoyl)dihydrolipoyllysine. 4-Methyl-2-oxopentanoate + Thiamin diphosphate <=> 3-Methyl-1-hydroxybutyl-ThPP + CO2 (R07601, EC 1.2.4.4). Catalysed by 2-oxoisovalerate dehydrogenase E1 component subunit alpha: BCKDHA (107505492); 2-oxoisovalerate dehydrogenase E1 component subunit beta: BCKDHB (107513203). Then: 3-Methyl-1-hydroxybutyl-ThPP + Enzyme N6-(lipoyl)lysine <=> [Dihydrolipoyllysine-residue (2-methylpropanoyl)transferase] S-(3-methylbutanoyl)dihydrolipoyllysine + Thiamin diphosphate (R07602, EC 1.2.4.4). Catalysed by 2-oxoisovalerate dehydrogenase E1 component subunit alpha: BCKDHA; 2-oxoisovalerate dehydrogenase E1 component subunit beta: BCKDHB.
Step 3: [Dihydrolipoyllysine-residue (2-methylpropanoyl)transferase] S-(3-methylbutanoyl)dihydrolipoyllysine <=> 3-Methylbutanoyl-CoA + Enzyme N6-(dihydrolipoyl)lysine. 3-Methylbutanoyl-CoA + Enzyme N6-(dihydrolipoyl)lysine <=> CoA + [Dihydrolipoyllysine-residue (2-methylpropanoyl)transferase] S-(3-methylbutanoyl)dihydrolipoyllysine (R04097, EC 2.3.1.168). Catalysed by 2-oxoisovalerate dehydrogenase E2 component (dihydrolipoyl transacylase): DBT (107504319).
Step 4: Enzyme N6-(dihydrolipoyl)lysine <=> Enzyme N6-(lipoyl)lysine. Reaction R07618 (DLD), as in step 6 of reaction sequence 5.
Step 5: From the product of step 3: 3-Methylbutanoyl-CoA <=> 3-Methylcrotonyl-CoA. 3-Methylbutanoyl-CoA + FAD <=> 3-Methylcrotonyl-CoA + FADH2 (R04095, EC 1.3.8.4, 1.3.8.7). Catalysed by acyl-CoA dehydrogenase: ACADM; isovaleryl-CoA dehydrogenase: IVD (107514470).
Step 6: 3-Methylcrotonyl-CoA <=> 3-Methylglutaconyl-CoA. ATP + 3-Methylcrotonyl-CoA + HCO3- <=> ADP + Orthophosphate + 3-Methylglutaconyl-CoA (R04138, EC 6.4.1.4). Catalysed by 3-methylcrotonyl-CoA carboxylase alpha subunit: MCCC1 (107507026); 3-methylcrotonyl-CoA carboxylase beta subunit: MCCC2 (107498733).
Step 7: 3-Methylglutaconyl-CoA <=> (S)-3-Hydroxy-3-methylglutaryl-CoA. (S)-3-Hydroxy-3-methylglutaryl-CoA <=> 3-Methylglutaconyl-CoA + H2O (R02085, EC 4.2.1.18). Catalysed by methylglutaconyl-CoA hydratase: AUH (107518635).
Step 8: (S)-3-Hydroxy-3-methylglutaryl-CoA <=> Acetoacetate. (S)-3-Hydroxy-3-methylglutaryl-CoA <=> Acetyl-CoA + Acetoacetate (R01360, EC 4.1.3.4). Catalysed by hydroxymethylglutaryl-CoA lyase: HMGCL (107501014), HMGCLL1 (107511376).

Reaction sequence 13:
Step 1: 1-Phosphatidyl-D-myo-inositol <=> (GlcNAc)1 (Ino-P)1. UDP-N-acetyl-D-glucosamine + 1-Phosphatidyl-D-myo-inositol <=> UDP + G00143 (R05916, EC 2.4.1.198). Catalysed by phosphatidylinositol N-acetylglucosaminyltransferase subunit A: PIGA (107497306); phosphatidylinositol N-acetylglucosaminyltransferase subunit H: PIGH (107503274); phosphatidylinositol N-acetylglucosaminyltransferase subunit C: PIGC (107512050); phosphatidylinositol N-acetylglucosaminyltransferase subunit Q: PIGQ (107506126); phosphatidylinositol N-acetylglucosaminyltransferase subunit P: PIGP (107499287); dolichol phosphate-mannose biosynthesis regulatory protein: DPM2 (107520238); phosphatidylinositol N-acetylglucosaminyltransferase subunit Y: PIGY (107518929).
Step 2: (GlcNAc)1 (Ino-P)1 <=> (GlcN)1 (Ino-P)1. G00143 + H2O <=> G00144 + Acetate (R05917, EC 3.5.1.89). Catalysed by N-acetylglucosaminylphosphatidylinositol deacetylase: PIGL (107511059).
Step 3: (GlcN)1 (Ino-P)1 <=> (GlcN)1 (Ino(acyl)-P)1. G00144 + Palmitoyl-CoA <=> G00145 + CoA (R05918, EC 2.3.-.-). Catalysed by glucosaminylphosphatidylinositol acyltransferase: PIGW (107510116).
Step 4: (GlcN)1 (Ino(acyl)-P)1 <=> (GlcN)1 (Ino(acyl)-P)1 (Man)1. Dolichyl phosphate D-mannose + G00145 <=> Dolichyl phosphate + G00146 (R05919, EC 2.4.1.-). Catalysed by GPI mannosyltransferase 1 subunit M: PIGM (107507928); GPI mannosyltransferase 1 subunit X: PIGX (107505232).
Step 5: (GlcN)1 (Ino(acyl)-P)1 (Man)1 <=> (GlcN)1 (Ino(acyl)-P)1 (Man)2. G00146 + Dolichyl phosphate D-mannose <=> G13128 + Dolichyl phosphate (R12350, EC 2.4.1.-). Catalysed by GPI mannosyltransferase 2: PIGV (107503594).

Name of this pathway: Metabolic pathways - Rousettus aegyptiacus (Egyptian rousette)
KEGG pathway ray01100
